Pantothenate and CoA biosynthesis in Lactiplantibacillus plantarum
Subsystem of Lactobacillus plantarum strain 1 (Tjmoutinho/Lactobacillus), a genome-scale metabolic model of Lactiplantibacillus plantarum. It holds 11 reactions and 7 genes.
The model file names no subsystems; reactions are grouped by the subsystem or pathway that their identifiers have in BiGG, VMH, KEGG or MetaCyc, so a group may be only a fragment of its pathway.

reaction | equation | compartment | EC | gene rule | PMID
rxn12510_c: ATP:pantothenate 4'-phosphotransferase | ATP + PAN <-> ADP + H+ + 4-phosphopantothenate | cytosol | 2.7.1.33 | 1590_._271_._peg_._909 or 1590_._271_._peg_._909 | -
rxn09177_c: (R)-4'-Phosphopantothenate:L-cysteine ligase | CTP + L-Cysteine + 4-phosphopantothenate -> PPi + CMP + 2 H+ + (R)-4'-Phosphopantothenoyl-L-cysteine | cytosol | 6.3.2.5 | 1590_._271_._peg_._1559 | -
rxn03047_c: ATP:pantothenate 4'-phosphotransferase | ATP + N-Pantothenoylcysteine <-> ADP + H+ + (R)-4'-Phosphopantothenoyl-L-cysteine | cytosol | 2.7.1.33 | 1590_._271_._peg_._909 | -
rxn02341_c: N-[(R)-4'-Phosphopantothenoyl]-L-cysteine carboxy-lyase | H+ + (R)-4'-Phosphopantothenoyl-L-cysteine -> CO2 + Phosphopantetheine | cytosol | 4.1.1.36 | 1590_._271_._peg_._1559 and 1590_._271_._peg_._1559 | -
rxn02175_c: ATP:pantetheine-4'-phosphate adenylyltransferase | ATP + Phosphopantetheine <-> PPi + Dephospho-CoA | cytosol | 2.7.7.3 | 1590_._271_._peg_._2005 | -
rxn00100_c: ATP:dephospho-CoA 3'-phosphotransferase | ATP + Dephospho-CoA -> ADP + CoA + H+ | cytosol | 2.7.1.24 | 1590_._271_._peg_._1467 | -
rxn02128_c: ATP:pantothenate 4'-phosphotransferase | ATP + Pantetheine <-> ADP + H+ + Phosphopantetheine | cytosol | 2.7.1.33, 2.7.1.34 | 1590_._271_._peg_._909 | -
rxn12512_c: (R)-4'-Phosphopantothenate:L-cysteine ligase | ATP + L-Cysteine + 4-phosphopantothenate -> PPi + AMP + 2 H+ + (R)-4'-Phosphopantothenoyl-L-cysteine | cytosol | 6.3.2.5, 6.3.2.51 | 1590_._271_._peg_._1559 | -
rxn01790_c: (R)-Pantoate:NADP+ 2-oxidoreductase | NADP + Pantoate <-> NADPH + H+ + 2-Dehydropantoate | cytosol | 1.1.1.169 | (1590_._271_._peg_._2338 or 1590_._271_._peg_._2534) or (1590_._271_._peg_._2338 or 1590_._271_._peg_._2534) | -
rxn00912_c: 5,10-Methylenetetrahydrofolate:3-methyl-2-oxobutanoate hydroxymethyltransferase | H2O + 3-Methyl-2-oxobutanoate + 5-10-Methylenetetrahydrofolate <-> Tetrahydrofolate + 2-Dehydropantoate | cytosol | 2.1.2.11 | 1590_._271_._peg_._2471 | -
rxn06023_c: CoA:apo-[acyl-carrier-protein] pantetheinephosphotransferase | CoA + apo-ACP -> Adenosine 3-5-bisphosphate + ACP | cytosol | 2.7.8.-, 2.7.8.7 | - | -